# De Novo Triacylglycerol Biosynthesis TG(22:0/i-12:0/10:0) (SMP0036479, PW037381)

Organism: Homo sapiens
Category: Metabolic

## Summary
A triglyceride (TG, triacylglycerol, TAG, or triacylglyceride) is an ester derived from glycerol and three fatty acids. Triglycerides are the main constituents of body fat in humans and other animals, as well as vegetable fat. They are also present in the blood to enable the bidirectional transference of adipose fat and blood glucose from the liver, and are a major component of human skin oils. (Wikipedia) De novo biosynthesis of triglycerides is also known as the phosphatidic acid pathway, and it is mainly associated with the liver and adipose tissue. All membrane-localized enzymes are coloured dark green in the image. First, dihydroxyacetone phosphate (or glycerone phosphate) from glycolysis is used by the cytosolic enzyme glycerol-3-phosphate dehydrogenase [NAD(+)] to synthesize sn-glycerol 3-phosphate. Second, the mitochondrial outer membrane enzyme glycerol-3-phosphate acyltransferase esterifies an acyl-group to the sn-1 position of sn-glycerol 3-phosphate to form 1-acyl-sn-glycerol 3-phosphate (lysophosphatidic acid or LPA). The next three steps are localized to the endoplasmic reticulum membrane. The enzyme 1-acyl-sn-glycerol-3-phosphate acyltransferase converts LPA into phosphatidic acid (1,2-diacyl-sn-glycerol 3-phosphate) by esterifying an acyl-group to the sn-2 position of the glycerol backbone. Next, magnesium-dependent phosphatidate phosphatase catalyzes the conversion of phosphatidic acid into diacylglycerol. Last, the enzyme diacylglycerol O-acyltransferase synthesizes triacylglycerol from diacylglycerol and a fatty acyl-CoA.

## Reactions and transport
1. NADH + Dihydroxyacetone phosphate + Hydrogen Ion => NAD + Glycerol 3-phosphate; catalysed by Glycerol-3-phosphate dehydrogenase [NAD(+)], cytoplasmic (GPD1)
2. Docosanoyl-CoA + Glycerol 3-phosphate => Coenzyme A + LPA(22:0/0:0); catalysed by Glycerol-3-phosphate acyltransferase 1, mitochondrial (GPAM)
3. Isododecanoyl-CoA + LPA(22:0/0:0) => Coenzyme A + PA(22:0/i-12:0); catalysed by 1-acyl-sn-glycerol-3-phosphate acyltransferase alpha (AGPAT1)
4. Water + PA(22:0/i-12:0) => DG(22:0/i-12:0/0:0) + Phosphate; catalysed by Phosphatidate phosphatase LPIN1 (LPIN1)
5. DG(22:0/i-12:0/0:0) + Decanoyl-CoA => Coenzyme A + TG(22:0/i-12:0/10:0); catalysed by Diacylglycerol O-acyltransferase 1 (DGAT1)

## Linked pathways
Glycolysis via Dihydroxyacetone phosphate

## Proteins
Glycerol-3-phosphate acyltransferase 1, mitochondrial (GPAM, Q9HCL2); Glycerol-3-phosphate dehydrogenase [NAD(+)], cytoplasmic (GPD1, P21695); 1-acyl-sn-glycerol-3-phosphate acyltransferase alpha (AGPAT1, Q99943); Diacylglycerol O-acyltransferase 1 (DGAT1, O75907); Phosphatidate phosphatase LPIN1 (LPIN1, Q14693)

## Metabolites
Coenzyme A; DG(22:0/i-12:0/0:0); Decanoyl-CoA; Dihydroxyacetone phosphate; Docosanoyl-CoA; Glycerol 3-phosphate; Hydrogen Ion; Isododecanoyl-CoA; LPA(22:0/0:0); NAD; NADH; PA(22:0/i-12:0); Phosphate; TG(22:0/i-12:0/10:0); Water

## References
PMID 18238778, PMID 21873652, PMID 16214399, PMID 8944226, PMID 24549054, PMID 7772607, PMID 14702039, PMID 17974005